Phosphonate and phosphinate metabolism in Lactiplantibacillus plantarum
Subsystem of Lactobacillus plantarum strain FlyG9.2.5 (Tjmoutinho/Lactobacillus), a genome-scale metabolic model of Lactiplantibacillus plantarum. It holds 3 reactions and 4 genes.
The model file names no subsystems; reactions are grouped by the subsystem or pathway that their identifiers have in BiGG, VMH, KEGG or MetaCyc, so a group may be only a fragment of its pathway.

- CTP + Ciliatine <=> PPi + H+ + CMPciliatine in the cytosol. CTP:ethanolamine-phosphate cytidylyltransferase (EC 2.7.7.14), encoded by 1590_._611_._peg_._547.
- Pyruvate + Ciliatine <=> L-Alanine + Phosphonoacetaldehyde in the cytosol. (2-Aminoethyl)phosphonate:pyruvate aminotransferase (EC 2.6.1.37), encoded by 1590_._611_._peg_._991 or 1590_._611_._peg_._992.
- H2O + Phosphonoacetaldehyde => Phosphate + H+ + Acetaldehyde in the cytosol. 2-Phosphonoacetaldehyde phosphonohydrolase (EC 3.11.1.1), encoded by 1590_._611_._peg_._993.